SRR9221974.asm1 (Gibbons-Lab/2021_microbiome_course_data): Pantothenate and CoA biosynthesis
Organism: an organism or community that the file does not name
3 reactions and 1 gene.
The model file names no subsystems; reactions are grouped by the subsystem or pathway that their identifiers have in BiGG, VMH, KEGG or MetaCyc, so a group may be only a fragment of its pathway.

- 2-Dehydropantoate <=> 3-Methyl-2-oxobutanoate + Formaldehyde in the cytosol. 2-dehydropantoate formaldehyde-lyase (3-methyl-2-oxobutanoate-forming) (EC 2.1.2.11, 4.1.2.12), no gene assigned. Rhea 23276, 23277; KEGG R01216; MetaNetX MNXR94792.
- H2O + Holo[acp] => Apo[acp] + 2 H+ + Pantetheine 4'-phosphate in the cytosol. ACPPD, encoded by k79_15_70.
- Apo[acp] + CoA => Holo[acp] + Adenosine 3',5'-bisphosphate in the cytosol. HACPS, no gene assigned.